KBase model GCF_000182745.2: Reactions with no subsystem (part 2 of 2)
Organism: Komagataeibacter medellinensis NBRC 3288
241 reactions and 181 genes.

116. 10-methyl-3-hydroxy-dodecanoyl-ACP hydro-lyase (rxn05373_c0), EC 4.2.1.0
   10-methyl-3-hydroxy-dodecanoyl-ACP => H2O + 10-methyl-trans-dodec-2-enoyl-ACP  (cytosol)

117. 10-methyl-trans-dodec-2-enoyl-ACP:NADP+ oxidoreductase (A-specific) (rxn05374_c0), EC 1.3.1.0
   NADPH + H+ + 10-methyl-trans-dodec-2-enoyl-ACP => NADP + 10-methyl-dodecanoyl-ACP  (cytosol)
   Genes: GLX_RS03415

118. 10-methyl-dodecanoyl-ACP:malonyl-[acyl-carrier-protein] C-acyltransferase (decarboxylating) (rxn05375_c0), EC 2.3.1.0
   Malonyl-acyl-carrierprotein- + 10-methyl-dodecanoyl-ACP => CO2 + ACP + 12-methyl-3-oxo-tetra-decanoyl-ACP  (cytosol)
   Genes: GLX_RS00205 and GLX_RS04775

119. 12-methyl-3-oxo-tetra-decanoyl-ACP:NADP+ oxidoreductase (rxn05376_c0), EC 1.1.1.0
   NADPH + H+ + 12-methyl-3-oxo-tetra-decanoyl-ACP <=> NADP + 12-methyl-3-hydroxy-tetra-decanoyl-ACP  (cytosol)
   Genes: GLX_RS12305 and GLX_RS08525 and GLX_RS01470 and GLX_RS01840 and GLX_RS00195

120. 12-methyl-3-hydroxy-tetra-decanoyl-ACP hydro-lyase (rxn05377_c0), EC 4.2.1.0
   12-methyl-3-hydroxy-tetra-decanoyl-ACP => H2O + 12-methyl-trans-tetra-dec-2-enoyl-ACP  (cytosol)

121. 12-methyl-trans-tetra-dec-2-enoyl-ACP:NAD+ oxidoreductase (A-specific) (rxn05437_c0), EC 1.3.1.0
   NADH + H+ + 12-methyl-trans-tetra-dec-2-enoyl-ACP => NAD + 12-methyl-tetra-decanoyl-ACP  (cytosol)
   Genes: GLX_RS01740 and GLX_RS03235

122. 12-methyl-tetra-decanoyl-ACP:malonyl-[acyl-carrier-protein] C-acyltransferase (decarboxylating) (rxn05379_c0), EC 2.3.1.0
   Malonyl-acyl-carrierprotein- + 12-methyl-tetra-decanoyl-ACP => CO2 + ACP + 14-methyl-3-oxo-hexa-decanoyl-ACP  (cytosol)
   Genes: GLX_RS00205 and GLX_RS04775

123. 14-methyl-3-oxo-hexa-decanoyl-ACP:NADP+ oxidoreductase (rxn05380_c0), EC 1.1.1.0
   NADPH + H+ + 14-methyl-3-oxo-hexa-decanoyl-ACP <=> NADP + 14-methyl-3-hydroxy-hexa-decanoyl-ACP  (cytosol)
   Genes: GLX_RS12305 and GLX_RS08525 and GLX_RS01470 and GLX_RS01840 and GLX_RS00195

124. 14-methyl-3-hydroxy-hexa-decanoyl-ACP hydro-lyase (rxn05381_c0), EC 4.2.1.0
   14-methyl-3-hydroxy-hexa-decanoyl-ACP => H2O + 14-methyl-trans-hexa-dec-2-enoyl-ACP  (cytosol)

125. 14-methyl-trans-hexa-dec-2-enoyl-ACP:NADP+ oxidoreductase (A-specific) (rxn05382_c0), EC 1.3.1.0
   NADPH + H+ + 14-methyl-trans-hexa-dec-2-enoyl-ACP => NADP + 14-methyl-hexa-decanoyl-ACP  (cytosol)
   Genes: GLX_RS03415

126. 14-methyl-trans-hexa-dec-2-enoyl-ACP:NAD+ oxidoreductase (A-specific) (rxn05438_c0), EC 1.3.1.0
   NADH + H+ + 14-methyl-trans-hexa-dec-2-enoyl-ACP => NAD + 14-methyl-hexa-decanoyl-ACP  (cytosol)
   Genes: GLX_RS01740 and GLX_RS03235

127. 12-methyl-trans-tetra-dec-2-enoyl-ACP:NADP+ oxidoreductase (A-specific) (rxn05378_c0), EC 1.3.1.0
   NADPH + H+ + 12-methyl-trans-tetra-dec-2-enoyl-ACP => NADP + 12-methyl-tetra-decanoyl-ACP  (cytosol)
   Genes: GLX_RS03415

128. 10-methyl-trans-dodec-2-enoyl-ACP:NAD+ oxidoreductase (A-specific) (rxn05436_c0), EC 1.3.1.0
   NADH + H+ + 10-methyl-trans-dodec-2-enoyl-ACP => NAD + 10-methyl-dodecanoyl-ACP  (cytosol)
   Genes: GLX_RS01740 and GLX_RS03235

129. 8-methyl-trans-dec-2-enoyl-ACP:NADP+ oxidoreductase (A-specific) (rxn05370_c0), EC 1.3.1.0
   NADPH + H+ + 8-methyl-trans-dec-2-enoyl-ACP => NADP + 8-methyl-decanoyl-ACP  (cytosol)
   Genes: GLX_RS03415

130. 6-methyl-trans-oct-2-enoyl-ACP:NADP+ oxidoreductase (A-specific) (rxn05366_c0), EC 1.3.1.0
   NADPH + H+ + 6-methyl-trans-oct-2-enoyl-ACP => NADP + 6-methyl-octanoyl-ACP  (cytosol)
   Genes: GLX_RS03415

131. 4-methyl-trans-hex-2-enoyl-ACP:NAD+ oxidoreductase (A-specific) (rxn05433_c0), EC 1.3.1.0
   NADH + H+ + 4-methyl-trans-hex-2-enoyl-ACP => NAD + 4-methyl-hexanoyl-ACP  (cytosol)
   Genes: GLX_RS03235 and GLX_RS01740

132. anteisoheptadecanoyl-lipoteichoic acid synthesis (n=24), linked, N-acetylglucosamine substituted (rxn10311_c0), EC 2.7.8.-
   24 UDP-N-acetylglucosamine + Anteisoheptadecanoyllipoteichoic acid (n=24), linked, unsubstituted <=> 24 UDP + Anteisoheptadecanoyllipoteichoic acid (n=24), linked, N-acetyl-D-glucosamine  (cytosol)
   Genes: GLX_RS13800

133. citrate hydroxymutase (rxn00973_c0), EC 4.2.1.3
   Citrate <=> Isocitrate  (cytosol)
   Genes: GLX_RS10080

134. DNA replication (rxn13783_c0)
   => DNA replication  (cytosol)
   Genes: GLX_RS15350 and GLX_RS13960 and GLX_RS12500 and GLX_RS03205 and GLX_RS05230 and GLX_RS04345 and GLX_RS00020 and GLX_RS00005 and GLX_RS03695 and GLX_RS06565 and GLX_RS03560 and GLX_RS14665 and GLX_RS06610 and GLX_RS14650 and GLX_RS00010 and GLX_RS12330 and GLX_RS13855 and GLX_RS10475 and GLX_RS12650 and GLX_RS05820 and GLX_RS04515 and GLX_RS12655 and GLX_RS13060 and GLX_RS01360

135. aminopeptidase (rxn12637_c0), EC 3.4.13.18
   H2O + gly-asp-L <=> Glycine + L-Aspartate  (cytosol)
   Genes: GLX_RS05830 or GLX_RS05150 or GLX_RS13785

136. Gly-Phe aminopeptidase (rxn12846_c0), EC 3.4.11.2
   H2O + Gly-Phe <=> Glycine + L-Phenylalanine  (cytosol)
   Genes: GLX_RS05830 or GLX_RS05150 or GLX_RS13785

137. aminopeptidase (rxn12641_c0), EC 3.4.13.18
   H2O + L-alanylglycine <=> Glycine + L-Alanine  (cytosol)
   Genes: GLX_RS05830 or GLX_RS05150 or GLX_RS13785

138. Gly-Try aminopeptidase (rxn12847_c0), EC 3.4.11.2
   H2O + Gly-Tyr <=> Glycine + L-Tyrosine  (cytosol)
   Genes: GLX_RS05830 or GLX_RS05150 or GLX_RS13785

139. aminopeptidase (rxn12646_c0), EC 3.4.13.18
   H2O + Gly-Gln <=> Glycine + L-Glutamine  (cytosol)
   Genes: GLX_RS05830 or GLX_RS05150 or GLX_RS13785

140. Gly-Cys aminopeptidase (rxn12844_c0), EC 3.4.11.2
   H2O + Gly-Cys <=> Glycine + L-Cysteine  (cytosol)
   Genes: GLX_RS05830 or GLX_RS05150 or GLX_RS13785

141. methionyl aminopeptidase (rxn12634_c0)
   H2O + gly-glu-L <=> L-Glutamate + Glycine  (cytosol)
   Genes: GLX_RS05830 or GLX_RS05150 or GLX_RS13785

142. 10-Formyltetrahydrofolate:L-glutamate ligase (ADP-forming) (rxn01210_c0), EC 6.3.2.12, 6.3.2.17
   ATP + L-Glutamate + 10-Formyltetrahydrofolate => ADP + Phosphate + H+ + 10-Formyl-THF-L-glutamate  (cytosol)
   Genes: GLX_RS09595

143. methionyl aminopeptidase (rxn12640_c0)
   H2O + ala-L-glu-L <=> L-Glutamate + L-Alanine  (cytosol)
   Genes: GLX_RS05830 or GLX_RS05150 or GLX_RS13785

144. 4-Hydroxy-L-glutamate:2-oxoglutarate aminotransferase (rxn02339_c0), EC 2.6.1.23
   2-Oxoglutarate + 4-Hydroxy-L-glutamate <=> L-Glutamate + 4-Hydroxy-2-oxoglutarate  (cytosol)
   Genes: GLX_RS10950 and GLX_RS04975 and GLX_RS15530 and GLX_RS04970 and GLX_RS01995 and GLX_RS15505 and GLX_RS14455 and GLX_RS06870

145. gamma-glutamyltranspeptidase family protein (rxn02792_c0), EC 2.3.2.2
   L-Glutamate + H+ + L-3-Cyanoalanine => H2O + CO2 + gamma-Glutamyl-3-aminopropiononitrile  (cytosol)
   Genes: GLX_RS05825 and GLX_RS12775 and GLX_RS13910

146. methionyl aminopeptidase (rxn12644_c0)
   H2O + ala-L-Thr-L <=> L-Alanine + L-Threonine  (cytosol)
   Genes: GLX_RS05830 or GLX_RS05150 or GLX_RS13785

147. aminopeptidase (rxn12639_c0), EC 3.4.13.18
   H2O + Ala-Gln <=> L-Alanine + L-Glutamine  (cytosol)
   Genes: GLX_RS05830 or GLX_RS05150 or GLX_RS13785

148. aminopeptidase (rxn12633_c0), EC 3.4.13.18
   H2O + ala-L-asp-L <=> L-Alanine + L-Aspartate  (cytosol)
   Genes: GLX_RS05830 or GLX_RS05150 or GLX_RS13785

149. aminopeptidase (rxn12642_c0), EC 3.4.13.18
   H2O + Ala-His <=> L-Alanine + L-Histidine  (cytosol)
   Genes: GLX_RS05830 or GLX_RS05150 or GLX_RS13785

150. methionyl aminopeptidase (rxn12636_c0)
   H2O + H+ + met-L-ala-L <=> L-Alanine + L-Methionine  (cytosol)
   Genes: GLX_RS05830 or GLX_RS05150 or GLX_RS13785

151. aminopeptidase (rxn12635_c0), EC 3.4.13.18
   H2O + Gly-Met <=> Glycine + L-Methionine  (cytosol)
   Genes: GLX_RS05830 or GLX_RS05150 or GLX_RS13785

152. Gly-Leu aminopeptidase (rxn12845_c0), EC 3.4.11.2
   H2O + Gly-Leu <=> Glycine + L-Leucine  (cytosol)
   Genes: GLX_RS05830 or GLX_RS05150 or GLX_RS13785

153. methionyl aminopeptidase (rxn12645_c0)
   H2O + gly-asn-L <=> Glycine + L-Asparagine  (cytosol)
   Genes: GLX_RS05830 or GLX_RS05150 or GLX_RS13785

154. isopentadecanoyl-lipoteichoic acid synthesis (n=24), linked, glucose substituted (rxn10304_c0), EC 2.4.1.52
   24 UDP-glucose + Isopentadecanoyllipoteichoic acid (n=24), linked, unsubstituted <=> 24 UDP + Isopentadecanoyllipoteichoic acid (n=24), linked, glucose substituted  (cytosol)
   Genes: GLX_RS03140

155. Methyltransferase (rxn11944_c0), EC 2.1.1.-
   S-Adenosyl-L-methionine + Tetrahydropteroyltri-L-glutamate => S-Adenosyl-homocysteine + H+ + 5-Methyltetrahydropteroyltri-L-glutamate  (cytosol)
   Genes: GLX_RS15220 and GLX_RS15190 and GLX_RS06320 and GLX_RS15270 and GLX_RS06285 and GLX_RS06360

156. 14-methyl-trans-pentadec-2-enoyl-ACP:NADP+ oxidoreductase (A-specific) (rxn05432_c0), EC 1.3.1.0
   NADPH + H+ + 14-methyl-trans-pentadec-2-enoyl-ACP => NADP + 14-methyl-pentadecanoyl-ACP  (cytosol)
   Genes: GLX_RS03415

157. 10-methyl-trans-undec-2-enoyl-ACP:NADP+ oxidoreductase (A-specific) (rxn05424_c0), EC 1.3.1.0
   NADPH + H+ + 10-methyl-trans-undec-2-enoyl-ACP => NADP + 10-methyl-undecanoyl-ACP  (cytosol)
   Genes: GLX_RS03415

158. 10-methyl-undecanoyl-ACP:malonyl-[acyl-carrier-protein] C-acyltransferase (decarboxylating) (rxn05425_c0), EC 2.3.1.0
   Malonyl-acyl-carrierprotein- + 10-methyl-undecanoyl-ACP => CO2 + ACP + 12-methyl-3-oxo-tridecanoyl-ACP  (cytosol)
   Genes: GLX_RS00205 and GLX_RS04775

159. 12-methyl-3-oxo-tridecanoyl-ACP:NADP+ oxidoreductase (rxn05426_c0), EC 1.1.1.0
   NADPH + H+ + 12-methyl-3-oxo-tridecanoyl-ACP <=> NADP + 12-methyl-3-hydroxy-tridecanoyl-ACP  (cytosol)
   Genes: GLX_RS12305 and GLX_RS08525 and GLX_RS01470 and GLX_RS01840 and GLX_RS00195

160. 2-Acetolactate carboxy-lyase (rxn02113_c0), EC 4.1.1.5
   H+ + ALCTT => CO2 + ACTN  (cytosol)
   Genes: GLX_RS07195

161. NAD kinase (dTTP) (rxn10060_c0), EC 2.7.1.23
   NAD + TTP <=> NADP + H+ + dTDP  (cytosol)
   Genes: GLX_RS08875

162. palmitoyl-lipoteichoic acid synthesis (n=24), linked, N-acetylglucosamine substituted (rxn10307_c0), EC 2.7.8.-
   24 UDP-N-acetylglucosamine + Palmitoyllipoteichoic acid (n=24), linked, unsubstituted <=> 24 UDP + Palmitoyllipoteichoic acid (n=24), linked, N-acetyl-D-glucosamine  (cytosol)
   Genes: GLX_RS13800

163. methionyl aminopeptidase (rxn12638_c0)
   H2O + gly-pro-L => Glycine + L-Proline  (cytosol)
   Genes: GLX_RS05830 or GLX_RS05150 or GLX_RS13785

164. (S)-2-methylbutanoyl-CoA:oxygen 2,3-oxidoreductase (rxn02268_c0), EC 1.3.99.2
   O2 + 2 2-Methylbutyryl-CoA => 2 H2O + 2 Tiglyl-CoA  (cytosol)
   Genes: GLX_RS01235 and GLX_RS11990

165. FACOAL150(anteiso) (rxn05248_c0), EC 6.2.1.3
   ATP + CoA + fa4 => PPi + AMP + fa4coa  (cytosol)
   Genes: GLX_RS00275

166. 8-methyl-trans-non-2-enoyl-ACP:NADP+ oxidoreductase (A-specific) (rxn05420_c0), EC 1.3.1.0
   NADPH + H+ + 8-methyl-trans-non-2-enoyl-ACP => NADP + 8-methyl-nonanoyl-ACP  (cytosol)
   Genes: GLX_RS03415

167. 8-methyl-nonanoyl-ACP:malonyl-[acyl-carrier-protein] C-acyltransferase (decarboxylating) (rxn05421_c0), EC 2.3.1.0
   Malonyl-acyl-carrierprotein- + 8-methyl-nonanoyl-ACP => CO2 + ACP + 10-methyl-3-oxo-undecanoyl-ACP  (cytosol)
   Genes: GLX_RS00205 and GLX_RS04775

168. 10-methyl-3-oxo-undecanoyl-ACP:NADP+ oxidoreductase (rxn05422_c0), EC 1.1.1.0
   NADPH + H+ + 10-methyl-3-oxo-undecanoyl-ACP <=> NADP + 10-methyl-3-hydroxy-undecanoyl-ACP  (cytosol)
   Genes: GLX_RS12305 and GLX_RS08525 and GLX_RS01470 and GLX_RS01840 and GLX_RS00195

169. 6-methyl-trans-hept-2-enoyl-ACP:NADP+ oxidoreductase (A-specific) (rxn05416_c0), EC 1.3.1.0
   NADPH + H+ + 6-methyl-trans-hept-2-enoyl-ACP => NADP + 6-methyl-heptanoyl-ACP  (cytosol)
   Genes: GLX_RS03415

170. 6-methyl-heptanoyl-ACP:malonyl-[acyl-carrier-protein] C-acyltransferase (decarboxylating) (rxn05417_c0), EC 2.3.1.0
   Malonyl-acyl-carrierprotein- + 6-methyl-heptanoyl-ACP => CO2 + ACP + 8-methyl-3-oxo-nonanoyl-ACP  (cytosol)
   Genes: GLX_RS00205 and GLX_RS04775

171. 8-methyl-3-oxo-nonanoyl-ACP:NADP+ oxidoreductase (rxn05418_c0), EC 1.1.1.0
   NADPH + H+ + 8-methyl-3-oxo-nonanoyl-ACP <=> NADP + 8-methyl-3-hydroxy-nonanoyl-ACP  (cytosol)
   Genes: GLX_RS12305 and GLX_RS08525 and GLX_RS01470 and GLX_RS01840 and GLX_RS00195

172. anteisopentadecanoyl-lipoteichoic acid synthesis (n=24), linked, N-acetylglucosamine substituted (rxn10314_c0), EC 2.7.8.-
   24 UDP-N-acetylglucosamine + Anteisopentadecanoyllipoteichoic acid (n=24), linked, unsubstituted <=> 24 UDP + Anteisopentadecanoyllipoteichoic acid (n=24), linked, N-acetyl-D-glucosamine  (cytosol)
   Genes: GLX_RS13800

173. NCAIR synthetase and NCAIR mutase (rxn05229_c0)
   ATP + H2CO3 + AIR => ADP + Phosphate + H+ + 5'-Phosphoribosyl-4-carboxy-5-aminoimidazole  (cytosol)
   Genes: GLX_RS13980 and GLX_RS13985

174. FMN-dependent monooxygenase (hexanesulfonate) (rxn10067_c0)
   O2 + FMNH2 + hexanesulfonate => H2O + FMN + H+ + Sulfite + hexanal  (cytosol)
   Genes: GLX_RS01220

175. 14-methyl-trans-pentadec-2-enoyl-ACP:NAD+ oxidoreductase (A-specific) (rxn05450_c0), EC 1.3.1.0
   NADH + H+ + 14-methyl-trans-pentadec-2-enoyl-ACP => NAD + 14-methyl-pentadecanoyl-ACP  (cytosol)
   Genes: GLX_RS03235 and GLX_RS01740

176. 4-amino-5-hydroxymethyl-2-methylpyrimidine synthetase (rxn09997_c0)
   H2O + AIR <=> 0.5 O2 + Phosphate + H+ + Glycolaldehyde + Toxopyrimidine  (cytosol)
   Genes: GLX_RS10455

177. Acetyl-CoA:carbon-dioxide ligase (ADP-forming) (rxn06673_c0), EC 6.4.1.2
   Acetyl-CoA + Carboxybiotin-carboxyl-carrier protein => Malonyl-CoA + Holo-[carboxylase]  (cytosol)
   Genes: GLX_RS13215 and GLX_RS09600

178. 10-methyl-trans-undec-2-enoyl-ACP:NAD+ oxidoreductase (A-specific) (rxn05448_c0), EC 1.3.1.0
   NADH + H+ + 10-methyl-trans-undec-2-enoyl-ACP => NAD + 10-methyl-undecanoyl-ACP  (cytosol)
   Genes: GLX_RS01740 and GLX_RS03235

179. 6-methyl-trans-hept-2-enoyl-ACP:NAD+ oxidoreductase (A-specific) (rxn05446_c0), EC 1.3.1.0
   NADH + H+ + 6-methyl-trans-hept-2-enoyl-ACP => NAD + 6-methyl-heptanoyl-ACP  (cytosol)
   Genes: GLX_RS01740 and GLX_RS03235

180. guanylate kinase (GMP:dATP) (rxn09562_c0)
   H+ + dATP + GMP <=> GDP + dADP  (cytosol)
   Genes: GLX_RS09240

181. RNA transcription (rxn13784_c0)
   => RNA transcription  (cytosol)
   Genes: GLX_RS05345 and GLX_RS13390 and GLX_RS05600 and GLX_RS13310 and GLX_RS10110 and GLX_RS05225 and GLX_RS04845 and GLX_RS05605 and GLX_RS05455

182. anteisoheptadecanoyl-lipoteichoic acid synthesis (n=24), linked, glucose substituted (rxn10302_c0), EC 2.4.1.52
   24 UDP-glucose + Anteisoheptadecanoyllipoteichoic acid (n=24), linked, unsubstituted <=> 24 UDP + Anteisoheptadecanoyllipoteichoic acid (n=24), linked, glucose substituted  (cytosol)
   Genes: GLX_RS03140

183. Ferrocytochrome-c:oxygen oxidoreductase (rxn00058_c0), EC 1.7.2.1, 1.9.3.1
   O2 + 4 H+ + 4 Cytochrome c2+ <=> 2 H2O + 4 Cytochrome c3+  (cytosol)
   Genes: GLX_RS13540

184. aldehyde dehydrogenase (aminoacetaldehyde, NAD) (rxn05735_c0)
   H2O + NAD + Aminoacetaldehyde => NADH + Glycine + 2 H+  (cytosol)
   Genes: GLX_RS06140 and GLX_RS00365

185. aminopeptidase (rxn12643_c0), EC 3.4.13.18
   H2O + Ala-Leu => L-Alanine + L-Leucine  (cytosol)
   Genes: GLX_RS05830 or GLX_RS05150 or GLX_RS13785

186. myristoyl-lipoteichoic acid synthesis (n=24), linked, glucose substituted (rxn10299_c0), EC 2.4.1.52
   24 UDP-glucose + Myristoyllipoteichoic acid (n=24), linked, unsubstituted <=> 24 UDP + Myristoyllipoteichoic acid (n=24), linked, glucose substituted  (cytosol)
   Genes: GLX_RS03140

187. FACOAL170(anteiso) (rxn05251_c0), EC 6.2.1.3
   ATP + CoA + fa12 => PPi + AMP + fa12coa  (cytosol)
   Genes: GLX_RS00275

188. Protein biosynthesis (rxn13782_c0)
   => Protein biosynthesis  (cytosol)
   Genes: GLX_RS05570 and GLX_RS13025 and GLX_RS02740 and GLX_RS06740 and GLX_RS05610 and GLX_RS05480 and GLX_RS05485 and GLX_RS05450 and GLX_RS04800 and GLX_RS13130 and GLX_RS10140 and GLX_RS05515 and GLX_RS05535 and GLX_RS06540 and GLX_RS13140 and GLX_RS04210 and GLX_RS05565 and GLX_RS14490 and GLX_RS05545 and GLX_RS05200 and GLX_RS05540 and GLX_RS03395 and GLX_RS04205 and GLX_RS10845 and GLX_RS03690 and GLX_RS05550 and GLX_RS05210 and GLX_RS06635 and GLX_RS10970 and GLX_RS04840 and GLX_RS05510 and GLX_RS05505 and GLX_RS03485 and GLX_RS05465 and GLX_RS05555 and GLX_RS03410 and GLX_RS05460 and GLX_RS02735 and GLX_RS05495 and GLX_RS12340 and GLX_RS12425 and GLX_RS05530 and GLX_RS12605 and GLX_RS05590 and GLX_RS05520 and GLX_RS02730 and GLX_RS05205 and GLX_RS05500 and GLX_RS13050 and GLX_RS03405 and GLX_RS04855 and GLX_RS14530 and GLX_RS13435 and GLX_RS07015 and GLX_RS03095 and GLX_RS10975 and GLX_RS03035 and GLX_RS13080 and GLX_RS03400 and GLX_RS05525 and GLX_RS12610 and GLX_RS05580 and GLX_RS05575 and GLX_RS05490 and GLX_RS05615 and GLX_RS13170 and GLX_RS05620 and GLX_RS05560 and GLX_RS04730 and GLX_RS03220 and GLX_RS14005

189. Octodecanoyl-ACP:NADP+ oxidoreductase (A-specific) (rxn05463_c0), EC 1.3.1.0
   NADPH + H+ + trans-Octodec-2-enoyl-ACP => NADP + Octodecanoyl-ACP  (cytosol)
   Genes: GLX_RS03415

190. 4-methyl-trans-pent-2-enoyl-ACP:NADP+ oxidoreductase (A-specific) (rxn05412_c0), EC 1.3.1.0
   NADPH + H+ + 4-methyl-trans-pent-2-enoyl-ACP => NADP + 4-methyl-pentanoyl-ACP  (cytosol)
   Genes: GLX_RS03415

191. 4-methyl-pentanoyl-ACP:malonyl-[acyl-carrier-protein] C-acyltransferase (decarboxylating) (rxn05413_c0), EC 2.3.1.0
   Malonyl-acyl-carrierprotein- + 4-methyl-pentanoyl-ACP => CO2 + ACP + 6-methyl-3-oxo-heptanoyl-ACP  (cytosol)
   Genes: GLX_RS00205 and GLX_RS04775

192. 6-methyl-3-oxo-heptanoyl-ACP:NADP+ oxidoreductase (rxn05414_c0), EC 1.1.1.0
   NADPH + H+ + 6-methyl-3-oxo-heptanoyl-ACP <=> NADP + 6-methyl-3-hydroxy-heptanoyl-ACP  (cytosol)
   Genes: GLX_RS12305 and GLX_RS08525 and GLX_RS01470 and GLX_RS01840 and GLX_RS00195

193. 12-methyl-trans-tridec-2-enoyl-ACP:NADP+ oxidoreductase (A-specific) (rxn05428_c0), EC 1.3.1.0
   NADPH + H+ + 12-methyl-trans-tridec-2-enoyl-ACP => NADP + 12-methyl-tridecanoyl-ACP  (cytosol)
   Genes: GLX_RS03415

194. 12-methyl-tridecanoyl-ACP:malonyl-[acyl-carrier-protein] C-acyltransferase (decarboxylating) (rxn05429_c0), EC 2.3.1.0
   Malonyl-acyl-carrierprotein- + 12-methyl-tridecanoyl-ACP => CO2 + ACP + 14-methyl-3-oxo-pentadecanoyl-ACP  (cytosol)
   Genes: GLX_RS00205 and GLX_RS04775

195. 14-methyl-3-oxo-pentadecanoyl-ACP:NADP+ oxidoreductase (rxn05430_c0), EC 1.1.1.0
   NADPH + H+ + 14-methyl-3-oxo-pentadecanoyl-ACP <=> NADP + 14-methyl-3-hydroxy-pentadecanoyl-ACP  (cytosol)
   Genes: GLX_RS12305 and GLX_RS08525 and GLX_RS01470 and GLX_RS01840 and GLX_RS00195

196. Adenosine 3',5'-bisphosphate 3'-phosphohydrolase (rxn00137_c0), EC 3.1.3.7
   H2O + Adenosine 3-5-bisphosphate => Phosphate + AMP  (cytosol)
   Genes: GLX_RS05155

197. Poly(glycerol-phosphate) alpha-glucosyltransferase (rxn10193_c0), EC 2.4.1.52
   45 UDP-glucose + Prenol-45n teichoic acid <=> 45 UDP + Prenol-45n teichoic acid-glucose substituted  (cytosol)
   Genes: GLX_RS03140

198. FMNH2-dependent monooxygenase (butanesulfonate) (rxn08470_c0), EC 1.14.14.5
   O2 + FMNH2 + butanesulfonate => H2O + FMN + H+ + Sulfite + Butanal  (cytosol)
   Genes: GLX_RS01220

199. anteisopentadecanoyl-lipoteichoic acid synthesis (n=24), linked, glucose substituted (rxn10305_c0), EC 2.4.1.52
   24 UDP-glucose + Anteisopentadecanoyllipoteichoic acid (n=24), linked, unsubstituted <=> 24 UDP + Anteisopentadecanoyllipoteichoic acid (n=24), linked, glucose substituted  (cytosol)
   Genes: GLX_RS03140

200. ATP:D-fructose 6-phosphotransferase (rxn00547_c0), EC 2.7.1.1, 2.7.1.4
   ATP + D-Fructose <=> ADP + H+ + D-fructose-6-phosphate  (cytosol)
   Genes: GLX_RS07370

201. D-glucose-6-phosphate aldose-ketose-isomerase (rxn00558_c0), EC 5.3.1.9
   D-glucose-6-phosphate <=> D-fructose-6-phosphate  (cytosol)
   Genes: GLX_RS10775

202. 2-Acetolactate methylmutase (rxn02187_c0), EC 5.4.99.3
   ALCTT <=> 2-Oxo-3-hydroxyisovalerate  (cytosol)
   Genes: GLX_RS08840

203. 3-Oxooctodecanoyl-ACP:malonyl-[acyl-carrier-protein] C-acyltransferase (decarboxylating) (rxn05460_c0), EC 2.3.1.0
   hexadecanoyl-acp + Malonyl-acyl-carrierprotein- => CO2 + ACP + 3-Oxooctodecanoyl-ACP  (cytosol)
   Genes: GLX_RS00205 and GLX_RS04775

204. 3-Hydroxyoctodecanoyl-ACP:NADP+ oxidoreductase (rxn05461_c0), EC 1.1.1.0
   NADPH + H+ + 3-Oxooctodecanoyl-ACP <=> NADP + 3-Hydroxyoctodecanoyl-ACP  (cytosol)
   Genes: GLX_RS12305 and GLX_RS08525 and GLX_RS01470 and GLX_RS01840 and GLX_RS00195

205. isopentadecanoyl-lipoteichoic acid synthesis (n=24), linked, N-acetylglucosamine substituted (rxn10313_c0), EC 2.7.8.-
   24 UDP-N-acetylglucosamine + Isopentadecanoyllipoteichoic acid (n=24), linked, unsubstituted <=> 24 UDP + Isopentadecanoyllipoteichoic acid (n=24), linked, N-acetyl-D-glucosamine  (cytosol)
   Genes: GLX_RS13800

206. rxn04132 (rxn04132_c0)
   H2O + 5-Hydroxyisourate => CO2 + H+ + (R)-Allantoin  (cytosol)

207. isoheptadecanoyl-lipoteichoic acid synthesis (n=24), linked, N-acetylglucosamine substituted (rxn10310_c0), EC 2.7.8.-
   24 UDP-N-acetylglucosamine + Isoheptadecanoyllipoteichoic acid (n=24), linked, unsubstituted <=> 24 UDP + Isoheptadecanoyllipoteichoic acid (n=24), linked, N-acetyl-D-glucosamine  (cytosol)
   Genes: GLX_RS13800

208. FACOAL140(ISO) (rxn05247_c0), EC 6.2.1.3
   ATP + CoA + fa1 => PPi + AMP + fa1coa  (cytosol)
   Genes: GLX_RS00275

209. isotetradecanoyl-lipoteichoic acid synthesis (n=24), linked, glucose substituted (rxn10303_c0), EC 2.4.1.52
   24 UDP-glucose + Isotetradecanoyllipoteichoic acid (n=24), linked, unsubstituted <=> 24 UDP + Isotetradecanoyllipoteichoic acid (n=24), linked, glucose substituted  (cytosol)
   Genes: GLX_RS03140

210. beta-glucosidase (methyl-alpha-D-glucoside) (rxn09978_c0), EC 3.2.1.21
   H2O + alpha-Methyl-D-glucoside <=> D-Glucose + Methanol  (cytosol)
   Genes: GLX_RS12990

211. beta-glucosidase (rxn09979_c0), EC 3.2.1.21
   H2O + beta-Methylglucoside <=> D-Glucose + Methanol  (cytosol)
   Genes: GLX_RS12990

212. 4-methyl-trans-pent-2-enoyl-ACP:NAD+ oxidoreductase (A-specific) (rxn05445_c0), EC 1.3.1.0
   NADH + H+ + 4-methyl-trans-pent-2-enoyl-ACP => NAD + 4-methyl-pentanoyl-ACP  (cytosol)
   Genes: GLX_RS01740 and GLX_RS03235

213. 12-methyl-trans-tridec-2-enoyl-ACP:NAD+ oxidoreductase (A-specific) (rxn05449_c0), EC 1.3.1.0
   NADH + H+ + 12-methyl-trans-tridec-2-enoyl-ACP => NAD + 12-methyl-tridecanoyl-ACP  (cytosol)
   Genes: GLX_RS03235 and GLX_RS01740

214. glycerol-3-phosphate: acyl-coa acyltransferase (16:0) (rxn10202_c0), EC 2.3.1.15
   H+ + Glycerol-3-phosphate + Palmitoyl-CoA => CoA + 1-hexadecanoyl-sn-glycerol 3-phosphate  (cytosol)
   Genes: GLX_RS06555 and GLX_RS04780

215. palmitoyl-1-acylglycerol-3-phosphate O-acyltransferase (rxn10211_c0), EC 2.3.1.51
   Palmitoyl-CoA + 1-hexadecanoyl-sn-glycerol 3-phosphate => CoA + 1,2-dihexadecanoyl-sn-glycerol 3-phosphate  (cytosol)
   Genes: GLX_RS07600 and GLX_RS05080

216. FACOAL170(ISO) (rxn05252_c0), EC 6.2.1.3
   ATP + CoA + fa11 => PPi + AMP + fa11coa  (cytosol)
   Genes: GLX_RS00275

217. isohexadecanoyl-lipoteichoic acid synthesis (n=24), linked, glucose substituted (rxn10306_c0), EC 2.4.1.52
   24 UDP-glucose + Isohexadecanoyllipoteichoic acid (n=24), linked, unsubstituted <=> 24 UDP + Isohexadecanoyllipoteichoic acid (n=24), linked, glucose substituted  (cytosol)
   Genes: GLX_RS03140

218. isoheptadecanoyl-lipoteichoic acid synthesis (n=24), linked, glucose substituted (rxn10301_c0), EC 2.4.1.52
   24 UDP-glucose + Isoheptadecanoyllipoteichoic acid (n=24), linked, unsubstituted <=> 24 UDP + Isoheptadecanoyllipoteichoic acid (n=24), linked, glucose substituted  (cytosol)
   Genes: GLX_RS03140

219. stearoyl-lipoteichoic acid synthesis (n=24), linked, N-acetylglucosamine substituted (rxn10309_c0), EC 2.7.8.-
   24 UDP-N-acetylglucosamine + Stearoyllipoteichoic acid (n=24), linked, unsubstituted <=> 24 UDP + Stearoyllipoteichoic acid (n=24), linked, N-acetyl-D-glucosamine  (cytosol)
   Genes: GLX_RS13800

220. FACOAL150(ISO) (rxn05249_c0), EC 6.2.1.3
   ATP + CoA + fa3 => PPi + AMP + fa3coa  (cytosol)
   Genes: GLX_RS00275

221. Dihydrolipoamide:NAD+ oxidoreductase (rxn01241_c0), EC 1.8.1.4
   NAD + Dihydrolipoamide <=> NADH + H+ + Lipoamide  (cytosol)
   Genes: GLX_RS10330 or GLX_RS03935

222. isohexadecanoyl-lipoteichoic acid synthesis (n=24), linked, N-acetylglucosamine substituted (rxn10315_c0), EC 2.7.8.-
   24 UDP-N-acetylglucosamine + Isohexadecanoyllipoteichoic acid (n=24), linked, unsubstituted <=> 24 UDP + Isohexadecanoyllipoteichoic acid (n=24), linked, N-acetyl-D-glucosamine  (cytosol)
   Genes: GLX_RS13800

223. 8-methyl-trans-non-2-enoyl-ACP:NAD+ oxidoreductase (A-specific) (rxn05447_c0), EC 1.3.1.0
   NADH + H+ + 8-methyl-trans-non-2-enoyl-ACP => NAD + 8-methyl-nonanoyl-ACP  (cytosol)
   Genes: GLX_RS01740 and GLX_RS03235

224. rxn04133 (rxn04133_c0)
   H2O + 5-Hydroxyisourate => CO2 + H+ + Allantoin  (cytosol)

225. Nomega,Nomega'-dimethyl-L-arginine dimethylamidohydrolase (rxn01819_c0), EC 3.5.3.18
   H2O + NG,NG-Dimethyl-L-arginine => Citrulline + (CH3)2NH  (cytosol)
   Genes: GLX_RS09045

226. stearoyl-lipoteichoic acid synthesis (n=24), linked, glucose substituted (rxn10300_c0), EC 2.4.1.52
   24 UDP-glucose + Stearoyllipoteichoic acid (n=24), linked, unsubstituted <=> 24 UDP + Stearoyllipoteichoic acid (n=24), linked, glucose substituted  (cytosol)
   Genes: GLX_RS03140

227. myristoyl-lipoteichoic acid synthesis (n=24), linked, N-acetylglucosamine substituted (rxn10308_c0), EC 2.7.8.-
   24 UDP-N-acetylglucosamine + Myristoyllipoteichoic acid (n=24), linked, unsubstituted <=> 24 UDP + Myristoyllipoteichoic acid (n=24), linked, N-acetyl-D-glucosamine  (cytosol)
   Genes: GLX_RS13800

228. protein-dithiol:NADP+ oxidoreductase (rxn06526_c0), EC 1.8.1.8
   NADP + Protein dithiol <=> NADPH + H+ + Protein disulfide  (cytosol)
   Genes: GLX_RS06700

229. Cystathionine L-homocysteine-lyase (deaminating) (rxn00950_c0), EC 4.4.1.8
   H2O + Cystathionine => NH3 + Pyruvate + Homocysteine  (cytosol)
   Genes: GLX_RS03815

230. 2-Acetolactate pyruvate-lyase (carboxylating) (rxn02185_c0), EC 2.2.1.6
   TPP + ALCTT <=> Pyruvate + 2-Hydroxyethyl-ThPP  (cytosol)
   Genes: (GLX_RS08850 and GLX_RS08845) or GLX_RS07190

231. (S)-2-Aceto-2-hydroxybutanoate pyruvate-lyase (carboxylating) (rxn03194_c0), EC 2.2.1.6
   2-Oxobutyrate + 2-Hydroxyethyl-ThPP <=> TPP + 2-Aceto-2-hydroxybutanoate  (cytosol)
   Genes: GLX_RS08850 and GLX_RS08845

232. trans-Octodec-2-enoyl-ACP:NAD+ oxidoreductase (A-specific) (rxn05464_c0), EC 1.3.1.0
   NADH + H+ + trans-Octodec-2-enoyl-ACP => NAD + Octodecanoyl-ACP  (cytosol)
   Genes: GLX_RS01740 and GLX_RS03235

233. 2-Methylpropanoyl-CoA:oxygen 2,3-oxidoreductase (rxn01923_c0), EC 1.3.99.2
   O2 + 2 Isobutyryl-CoA => 2 H2O + 2 Methacrylyl-CoA  (cytosol)
   Genes: GLX_RS01235 and GLX_RS11990

234. isotetradecanoyl-lipoteichoic acid synthesis (n=24), linked, N-acetylglucosamine substituted (rxn10312_c0), EC 2.7.8.-
   24 UDP-N-acetylglucosamine + Isotetradecanoyllipoteichoic acid (n=24), linked, unsubstituted <=> 24 UDP + Isotetradecanoyllipoteichoic acid (n=24), linked, N-acetyl-D-glucosamine  (cytosol)
   Genes: GLX_RS13800

235. 2-octaprenylphenol hydroxylase (rxn12225_c0)
   O2 + 2 2-Octaprenylphenol => 2 2-Octaprenyl-6-hydroxyphenol  (cytosol)

236. rxn12008 (rxn12008_c0), EC 2.5.1.-
   Isopentenyldiphosphate + all-trans-Heptaprenyl diphosphate => PPi + H+ + Farnesylfarnesylgeraniol  (cytosol)

237. menaquinone biosynthesis protein-related (rxn04675_c0), EC 2.5.1.64, 4.1.1.71, 4.1.3.-
   2-Oxoglutarate + H+ + Isochorismate => CO2 + Pyruvate + SHCHC  (cytosol)

238. 2-octaprenyl-6-methoxyphenol hydroxylase (rxn12224_c0)
   O2 + 2-Octaprenyl-6-methoxyphenol => H2O + 2-Octaprenyl-6-methoxy-1,4-benzoquinone  (cytosol)

239. 4-hydroxy-benzyl-alcohol dehydrogenase (rxn12239_c0)
   NAD + 4-Hydroxy-benzylalcohol => NADH + H+ + p-Hydroxybenzaldehyde  (cytosol)

240. peptide-methionine:thioredoxin-disulfide S-oxidoreductase (rxn07438_c0), EC 1.8.4.12
   H2O + trdox + Peptide-L-methionine <=> trdrd + Peptide-L-methionine (R)-S-oxide  (cytosol)
   Genes: GLX_RS05300

241. hydrogen peroxide reductase (thioredoxin) (rxn09296_c0), EC 1.11.1.-
   H2O2 + trdrd => 2 H2O + trdox  (cytosol)
   Genes: GLX_RS07325